# Metabolic pathways - Burkholderia sp. JP2-270 (part 11 of 11)
KEGG pathway burk01100
Organism: Burkholderia sp. JP2-270 (Prokaryotes > Bacteria > Betaproteobacteria > Burkholderia)
Derived from the reference map by orthology, which does not show that the pathway is active here.

Further reactions:
* (R)-3-(4-Hydroxyphenyl)lactate <=> 3-(4-Hydroxyphenyl)pyruvate. (R)-3-(4-Hydroxyphenyl)lactate + NADP+ <=> 3-(4-Hydroxyphenyl)pyruvate + NADPH + H+ (R03339, EC 1.1.1.237). Catalysed by hydroxycarboxylate dehydrogenase B: DM992_22225.
* 2-Carboxy-2,5-dihydro-5-oxofuran-2-acetate <=> 2-Oxo-2,3-dihydrofuran-5-acetate. 2-Carboxy-2,5-dihydro-5-oxofuran-2-acetate <=> 2-Oxo-2,3-dihydrofuran-5-acetate + CO2 (R03470, EC 4.1.1.44). Catalysed by 4-carboxymuconolactone decarboxylase: DM992_11090, DM992_11410, DM992_17880, DM992_19885, DM992_23305, pcaC (DM992_26260), DM992_29000, DM992_40125.
* 2',3'-Cyclic AMP <=> 3'-AMP. 2',3'-Cyclic AMP + H2O <=> 3'-AMP (R03537, EC 3.1.4.16). Catalysed by 2',3'-cyclic-nucleotide 2'-phosphodiesterase / 3'-nucleotidase: DM992_05340.
* 3'-AMP <=> Adenosine. 3'-AMP + H2O <=> Adenosine + Orthophosphate (R01562, EC 3.1.3.6). Catalysed by 2',3'-cyclic-nucleotide 2'-phosphodiesterase / 3'-nucleotidase: DM992_05340; 5'/3'-nucleotidase: DM992_11520, DM992_27335.
* 2',3'-Cyclic UMP <=> 3'-UMP. 2',3'-Cyclic UMP + H2O <=> 3'-UMP (R03538, EC 3.1.4.16). Catalysed by 2',3'-cyclic-nucleotide 2'-phosphodiesterase / 3'-nucleotidase: DM992_05340.
* 3'-UMP <=> Uridine. 3'-UMP + H2O <=> Uridine + Orthophosphate (R01877, EC 3.1.3.6). Catalysed by 2',3'-cyclic-nucleotide 2'-phosphodiesterase / 3'-nucleotidase: DM992_05340; 5'/3'-nucleotidase: DM992_11520, DM992_27335.
* Cyanate <=> Carbamate. Cyanate + H+ + HCO3- <=> CO2 + Carbamate (R03546, EC 4.2.1.104). Catalysed by cyanate lyase: cynS (DM992_27575).
* Carbamate <=> Carbamoyl phosphate. ATP + Carbamate <=> ADP + Carbamoyl phosphate (R01395, EC 2.7.2.2, 6.3.5.5). Catalysed by carbamate kinase: DM992_12265; carbamoyl-phosphate synthase large subunit: carB; carbamoyl-phosphate synthase small subunit: DM992_15140.
* L-Selenocysteine <=> L-Alanine + Hydrogen selenide. L-Selenocysteine + Reduced acceptor <=> Hydrogen selenide + L-Alanine + Acceptor (R03599, EC 4.4.1.16). Catalysed by cysteine desulfurase / selenocysteine lyase: DM992_28290.
* Hydrogen selenide <=> Selenophosphoric acid. ATP + Hydrogen selenide + H2O <=> AMP + Selenophosphoric acid + Orthophosphate (R03595, EC 2.7.9.3). Catalysed by selenide, water dikinase: DM992_24450.
* Selenophosphoric acid <=> L-Selenocysteinyl-tRNA(Sec). L-Seryl-tRNA(Sec) + Selenophosphoric acid <=> L-Selenocysteinyl-tRNA(Sec) + Orthophosphate (R08219, EC 2.9.1.1). Catalysed by L-seryl-tRNA(Ser) seleniumtransferase: DM992_30830.
* Glutaminyl-tRNA <=> L-Glutamine. ATP + L-Glutamine + tRNA(Gln) <=> AMP + Diphosphate + Glutaminyl-tRNA (R03652, EC 6.1.1.18). Catalysed by glutaminyl-tRNA synthetase: DM992_14475.
* 5,6-Dihydroxyindole <=> Indole-5,6-quinone. 2 5,6-Dihydroxyindole + Oxygen <=> 2 Indole-5,6-quinone + 2 H2O (R04884, EC 1.14.18.1). Catalysed by tyrosinase: DM992_38035.
* 2-Dehydro-3-deoxy-L-fuconate <=> L-Fuconate. L-Fuconate <=> 2-Dehydro-3-deoxy-L-fuconate + H2O (R03688, EC 4.2.1.68). Catalysed by L-fuconate dehydratase: DM992_22845.
* Phylloquinone <=> Phylloquinol. Phylloquinone + NADH + H+ <=> Phylloquinol + NAD+ (R03816, EC 1.6.5.2). Catalysed by NAD(P)H dehydrogenase (quinone): DM992_29535; NAD(P)H dehydrogenase (quinone): DM992_02600, DM992_14215, DM992_33910, DM992_34940; NAD(P)H dehydrogenase (quinone): DM992_27085.
* Glutaminyl-tRNA <=> L-Glutamyl-tRNA(Gln). Glutaminyl-tRNA + L-Glutamate + Orthophosphate + ADP <=> L-Glutamyl-tRNA(Gln) + L-Glutamine + ATP + H2O (R03905, EC 6.3.5.7). Catalysed by aspartyl-tRNA(Asn)/glutamyl-tRNA(Gln) amidotransferase subunit A: DM992_04260, DM992_16510, DM992_31885, DM992_36030, DM992_36070; aspartyl-tRNA(Asn)/glutamyl-tRNA(Gln) amidotransferase subunit B: gatB (DM992_04265); aspartyl-tRNA(Asn)/glutamyl-tRNA(Gln) amidotransferase subunit C: DM992_04255.
* 2',3'-Cyclic CMP <=> 3'-CMP. 2',3'-Cyclic CMP + H2O <=> 3'-CMP (R03929, EC 3.1.4.16). Catalysed by 2',3'-cyclic-nucleotide 2'-phosphodiesterase / 3'-nucleotidase: DM992_05340.
* 3'-CMP <=> Cytidine. 3'-CMP + H2O <=> Cytidine + Orthophosphate (R02370, EC 3.1.3.6). Catalysed by 2',3'-cyclic-nucleotide 2'-phosphodiesterase / 3'-nucleotidase: DM992_05340; 5'/3'-nucleotidase: DM992_11520, DM992_27335.
* 2-Hydroxyglutarate <=> 2-Hydroxyglutaryl-CoA. Acetyl-CoA + 2-Hydroxyglutarate <=> Acetate + 2-Hydroxyglutaryl-CoA (R04000, EC 2.8.3.12). Catalysed by glutaconate CoA-transferase, subunit B: DM992_32515.
* 3-Hydroxyisovaleryl-CoA <=> 3-Methylcrotonyl-CoA. 3-Hydroxyisovaleryl-CoA <=> 3-Methylcrotonyl-CoA + H2O (R04137, EC 4.2.1.17). Catalysed by enoyl-CoA hydratase: DM992_01340.
* 2-Aminoethylphosphonate <=> Phosphonoacetaldehyde. 2-Aminoethylphosphonate + Pyruvate <=> Phosphonoacetaldehyde + L-Alanine (R04152, EC 2.6.1.37). Catalysed by 2-aminoethylphosphonate-pyruvate transaminase: DM992_19625, DM992_24180.
* Globoside <=> alpha-D-Galactosyl-(1->4)-beta-D-galactosyl-(1->4)-beta-D-glucosyl-(1<->1)-ceramide. alpha-D-Galactosyl-(1->4)-beta-D-galactosyl-(1->4)-beta-D-glucosyl-(1<->1)-ceramide + N-Acetyl-D-galactosamine <=> Globoside + H2O (R04184, EC 3.2.1.52). Catalysed by hexosaminidase: DM992_05775.
* (2S,3S)-3-Hydroxy-2-methylbutanoyl-CoA <=> 2-Methylbut-2-enoyl-CoA. (2S,3S)-3-Hydroxy-2-methylbutanoyl-CoA <=> 2-Methylbut-2-enoyl-CoA + H2O (R04204, EC 4.2.1.17). Catalysed by enoyl-CoA hydratase: DM992_01340.
* 2-Methylbut-2-enoyl-CoA <=> (S)-2-Methylbutanoyl-CoA. (S)-2-Methylbutanoyl-CoA + Acceptor <=> 2-Methylbut-2-enoyl-CoA + Reduced acceptor (R03172, EC 1.3.8.7). Catalysed by acyl-CoA dehydrogenase: DM992_12800, DM992_19210, DM992_26975, DM992_36020.
* O-1-Alk-1-enyl-2-acyl-sn-glycero-3-phosphoethanolamine <=> 1-Alkenyl-2-acylglycerol. O-1-Alk-1-enyl-2-acyl-sn-glycero-3-phosphoethanolamine + H2O <=> 1-Alkenyl-2-acylglycerol + Ethanolamine phosphate (R07381, EC 3.1.4.3). Catalysed by phospholipase C: DM992_04055, DM992_15730, DM992_18525, DM992_23720, DM992_25235, DM992_32605.
* N-Acetyl-D-galactosaminyl-(N-acetylneuraminyl)-D-galactosyl-D-glucosylceramide <=> GM3. N-Acetyl-D-galactosaminyl-(N-acetylneuraminyl)-D-galactosyl-D-glucosylceramide + H2O <=> GM3 + N-Acetyl-D-galactosamine (R04586, EC 3.2.1.52). Catalysed by hexosaminidase: DM992_05775.
* 3-(3-Hydroxyphenyl)propanoic acid <=> 3-(2,3-Dihydroxyphenyl)propanoate. 3-(3-Hydroxyphenyl)propanoic acid + Oxygen + NADH + H+ <=> 3-(2,3-Dihydroxyphenyl)propanoate + H2O + NAD+ (R06786, EC 1.14.13.127). Catalysed by 3-(3-hydroxy-phenyl)propionate hydroxylase: DM992_17515, DM992_34320.
* Phenylpropanoate <=> cis-3-(Carboxy-ethyl)-3,5-cyclo-hexadiene-1,2-diol. Phenylpropanoate + Oxygen + NADH + H+ <=> cis-3-(Carboxy-ethyl)-3,5-cyclo-hexadiene-1,2-diol + NAD+ (R06782, EC 1.14.12.19). Catalysed by 3-phenylpropionate/trans-cinnamate dioxygenase ferredoxin reductase component: DM992_06570, DM992_31225; 3-phenylpropionate/trans-cinnamate dioxygenase ferredoxin component: DM992_06565, DM992_31165.
* 5-Hydroxyindoleacetaldehyde <=> 5-Hydroxyindoleacetate. 5-Hydroxyindoleacetaldehyde + NAD+ + H2O <=> 5-Hydroxyindoleacetate + H+ + NADH (R04903, EC 1.2.1.3). Catalysed by aldehyde dehydrogenase (NAD+): DM992_08030, DM992_11930, DM992_33150, DM992_34100, DM992_34820.
* Se-Methyl-L-selenocysteine <=> Methaneselenol. Se-Methyl-L-selenocysteine + H2O <=> Pyruvate + Ammonia + Methaneselenol (R09366, EC 4.4.1.1). Catalysed by cystathionine gamma-lyase: DM992_18125.
* L-Selenocystathionine <=> Selenohomocysteine. L-Selenocystathionine + H2O <=> Selenohomocysteine + Ammonia + Pyruvate (R04941, EC 4.4.1.13). Catalysed by cysteine-S-conjugate beta-lyase: DM992_11735, metC.
* Selenohomocysteine <=> L-Selenomethionine. Selenohomocysteine + 5-Methyltetrahydropteroyltri-L-glutamate <=> L-Selenomethionine + Tetrahydropteroyltri-L-glutamate (R09365, EC 2.1.1.13, 2.1.1.14). Catalysed by 5-methyltetrahydrofolate--homocysteine methyltransferase: DM992_05245, DM992_05250; 5-methyltetrahydropteroyltriglutamate--homocysteine methyltransferase: DM992_24060.
* L-Selenomethionine <=> Methaneselenol. L-Selenomethionine + H2O <=> Methaneselenol + Ammonia + 2-Oxobutanoate (R04770, EC 4.4.1.1). Catalysed by cystathionine gamma-lyase: DM992_18125.
* L-Selenomethionine <=> Selenomethionyl-tRNA(Met). ATP + L-Selenomethionine + tRNA(Met) <=> AMP + Diphosphate + Selenomethionyl-tRNA(Met) (R04773, EC 6.1.1.10). Catalysed by methionyl-tRNA synthetase: DM992_07930, DM992_33265.
* GA2 <=> Lactosylceramide. GA2 + H2O <=> Lactosylceramide + N-Acetyl-D-galactosamine (R03492, EC 3.2.1.52). Catalysed by hexosaminidase: DM992_05775.
* 2',3'-Cyclic GMP <=> Guanosine 3'-phosphate. 2',3'-Cyclic GMP + H2O <=> Guanosine 3'-phosphate (R05135, EC 3.1.4.16). Catalysed by 2',3'-cyclic-nucleotide 2'-phosphodiesterase / 3'-nucleotidase: DM992_05340.
* Guanosine 3'-phosphate <=> Guanosine. Guanosine 3'-phosphate + H2O <=> Guanosine + Orthophosphate (R02148, EC 3.1.3.6). Catalysed by 2',3'-cyclic-nucleotide 2'-phosphodiesterase / 3'-nucleotidase: DM992_05340; 5'/3'-nucleotidase: DM992_11520, DM992_27335.
* Ethanol <=> Acetaldehyde. Ethanol + 2 Ferricytochrome c <=> 2 Ferrocytochrome c + Acetaldehyde + 2 H+ (R05198, EC 1.1.2.8). Catalysed by alcohol dehydrogenase (cytochrome c): DM992_23375.
* trans-3-Chloroacrylic acid <=> trans-3-Chloroallyl aldehyde. trans-3-Chloroallyl aldehyde + H2O <=> trans-3-Chloroacrylic acid + 2 H+ (R05237, EC 1.2.1.3). Catalysed by aldehyde dehydrogenase (NAD+): DM992_08030, DM992_11930, DM992_33150, DM992_34100, DM992_34820.
* trans-3-Chloroallyl aldehyde <=> trans-3-Chloro-2-propene-1-ol. trans-3-Chloro-2-propene-1-ol + NAD+ <=> trans-3-Chloroallyl aldehyde + NADH + H+ (R05233, EC 1.1.1.1). Catalysed by S-(hydroxymethyl)glutathione dehydrogenase / alcohol dehydrogenase: DM992_06950; alcohol dehydrogenase, propanol-preferring: DM992_12400, DM992_32870.
* cis-3-Chloroacrylic acid <=> cis-3-Chloroallyl aldehyde. cis-3-Chloroallyl aldehyde + H2O <=> cis-3-Chloroacrylic acid + 2 H+ (R05238, EC 1.2.1.3). Catalysed by aldehyde dehydrogenase (NAD+): DM992_08030, DM992_11930, DM992_33150, DM992_34100, DM992_34820.
* cis-3-Chloroallyl aldehyde <=> cis-3-Chloro-2-propene-1-ol. cis-3-Chloro-2-propene-1-ol + NAD+ <=> cis-3-Chloroallyl aldehyde + NADH + H+ (R05234, EC 1.1.1.1). Catalysed by S-(hydroxymethyl)glutathione dehydrogenase / alcohol dehydrogenase: DM992_06950; alcohol dehydrogenase, propanol-preferring: DM992_12400, DM992_32870.
* Chloroacetic acid <=> Chloroacetaldehyde. Chloroacetaldehyde + NAD+ + H2O <=> Chloroacetic acid + NADH + H+ (R05286, EC 1.2.1.3). Catalysed by aldehyde dehydrogenase (NAD+): DM992_08030, DM992_11930, DM992_33150, DM992_34100, DM992_34820.
* Chloroacetaldehyde <=> 2-Chloroethanol. 2-Chloroethanol + 2 Ferricytochrome c <=> Chloroacetaldehyde + 2 Ferrocytochrome c + 2 H+ (R05285, EC 1.1.2.8). Catalysed by alcohol dehydrogenase (cytochrome c): DM992_23375.
* Chloroacetic acid <=> Glycolate. Chloroacetic acid + H2O <=> Glycolate + Hydrochloric acid (R05287, EC 3.8.1.2, 3.8.1.3). Catalysed by 2-haloacid dehalogenase: DM992_01480, DM992_10110, DM992_20050, DM992_34165; haloacetate dehalogenase: DM992_05025, DM992_38450.
* 2-Chloromaleylacetate <=> 2-Maleylacetate. 2-Chloromaleylacetate + NADH <=> 2-Maleylacetate + NAD+ + Cl- (R05355, EC 1.3.1.32). Catalysed by maleylacetate reductase: DM992_27840.
* Fluorene <=> Fluoren-9-ol. Fluorene + Oxygen + NADH + H+ <=> Fluoren-9-ol + NAD+ + H2O (R05422, EC 1.14.12.12, 1.14.12.-). Catalysed by naphthalene 1,2-dioxygenase ferredoxin component: DM992_22155.
* cis-2-Chloro-4-carboxymethylenebut-2-en-1,4-olide <=> 2-Chloromaleylacetate. cis-2-Chloro-4-carboxymethylenebut-2-en-1,4-olide + H2O <=> 2-Chloromaleylacetate (R05511, EC 3.1.1.45). Catalysed by carboxymethylenebutenolidase: DM992_02895, DM992_30170, DM992_33700, DM992_35190.
* 4-Chlorocatechol <=> 5-Chloro-2-hydroxymuconic semialdehyde. 4-Chlorocatechol + Oxygen <=> 5-Chloro-2-hydroxymuconic semialdehyde (R05406, EC 1.13.11.2). Catalysed by catechol 2,3-dioxygenase: DM992_34335.
* D-Arabitol <=> D-Xylulose. D-Arabitol + NAD+ <=> D-Xylulose + NADH + H+ (R05604, EC 1.1.1.11). Catalysed by D-arabinitol 4-dehydrogenase: DM992_07045.
* D-Galactarate <=> 5-Dehydro-4-deoxy-D-glucarate. D-Galactarate <=> 5-Dehydro-4-deoxy-D-glucarate + H2O (R05608, EC 4.2.1.42). Catalysed by galactarate dehydratase: garD (DM992_24240).
* Cobalt-precorrin 3 <=> Cobalt-precorrin 4. Cobalt-precorrin 3 + S-Adenosyl-L-methionine <=> Cobalt-precorrin 4 + S-Adenosyl-L-homocysteine (R05809, EC 2.1.1.131). Catalysed by cobalt-precorrin 5A hydrolase / cobalt-factor III methyltransferase / precorrin-3B C17-methyltransferase: cobJ.
* L-Allothreonine <=> Glycine. L-Allothreonine <=> Glycine + Acetaldehyde (R06171, EC 4.1.2.48). Catalysed by threonine aldolase: DM992_24880, DM992_37390.
* (R,R)-Tartaric acid <=> 2-Hydroxy-3-oxosuccinate. (R,R)-Tartaric acid + NAD+ <=> 2-Hydroxy-3-oxosuccinate + NADH + H+ (R06180, EC 1.1.1.93). Catalysed by tartrate dehydrogenase/decarboxylase / D-malate dehydrogenase: DM992_26070, DM992_29195.
* Anthracene <=> Anthracene-cis-1,2-dihydrodiol. Anthracene + Oxygen + NADH + H+ <=> Anthracene-cis-1,2-dihydrodiol + NAD+ (R07704, EC 1.14.12.12). Catalysed by naphthalene 1,2-dioxygenase ferredoxin component: DM992_22155.
* 2-Fluorobenzoate <=> 2-Fluorocyclohexadiene-cis,cis-1,2-diol-1-carboxylate. 2-Fluorobenzoate + NADH + H+ + Oxygen <=> 2-Fluorocyclohexadiene-cis,cis-1,2-diol-1-carboxylate + NAD+ (R08100, EC 1.14.12.10). Catalysed by benzoate/toluate 1,2-dioxygenase subunit alpha: DM992_37895; benzoate/toluate 1,2-dioxygenase subunit beta: benB; benzoate/toluate 1,2-dioxygenase reductase component: DM992_37905.
* 3-Fluorobenzoate <=> 5-Fluorocyclohexadiene-cis,cis-1,2-diol-1-carboxylate. 3-Fluorobenzoate + NADH + H+ + Oxygen <=> 5-Fluorocyclohexadiene-cis,cis-1,2-diol-1-carboxylate + NAD+ (R08109, EC 1.14.12.10). Catalysed by benzoate/toluate 1,2-dioxygenase subunit alpha: DM992_37895; benzoate/toluate 1,2-dioxygenase subunit beta: benB; benzoate/toluate 1,2-dioxygenase reductase component: DM992_37905.
* 5-Fluorocyclohexadiene-cis,cis-1,2-diol-1-carboxylate <=> 4-Fluorocatechol. 5-Fluorocyclohexadiene-cis,cis-1,2-diol-1-carboxylate + NAD+ <=> 4-Fluorocatechol + NADH + CO2 + H+ (R08112, EC 1.3.1.25). Catalysed by dihydroxycyclohexadiene carboxylate dehydrogenase: DM992_37910.
* 4-Fluorocatechol <=> 3-Fluoro-cis,cis-muconate. 4-Fluorocatechol + Oxygen <=> 3-Fluoro-cis,cis-muconate (R08115, EC 1.13.11.1). Catalysed by catechol 1,2-dioxygenase: catA.
* 3-Fluoro-cis,cis-muconate <=> 4-Fluoromuconolactone (R08116, EC 5.5.1.1). Catalysed by muconate cycloisomerase: DM992_29655, DM992_37885.
* 4-Fluoromuconolactone <=> 2-Maleylacetate. 4-Fluoromuconolactone + H2O <=> 2-Maleylacetate + Hydrofluoric acid (R08121, EC 3.1.1.45). Catalysed by carboxymethylenebutenolidase: DM992_02895, DM992_30170, DM992_33700, DM992_35190.
* 4-Fluorobenzoate <=> 4-Fluorocyclohexadiene-cis,cis-1,2-diol-1-carboxylate. 4-Fluorobenzoate + NADH + H+ + Oxygen <=> 4-Fluorocyclohexadiene-cis,cis-1,2-diol-1-carboxylate + NAD+ (R08110, EC 1.14.12.10). Catalysed by benzoate/toluate 1,2-dioxygenase subunit alpha: DM992_37895; benzoate/toluate 1,2-dioxygenase subunit beta: benB; benzoate/toluate 1,2-dioxygenase reductase component: DM992_37905.
* 4-Fluorocyclohexadiene-cis,cis-1,2-diol-1-carboxylate <=> 4-Fluorocatechol. 4-Fluorocyclohexadiene-cis,cis-1,2-diol-1-carboxylate + NAD+ <=> 4-Fluorocatechol + NADH + CO2 + H+ (R08113, EC 1.3.1.25). Catalysed by dihydroxycyclohexadiene carboxylate dehydrogenase: DM992_37910.
* Ethanol <=> Acetaldehyde. Ethanol + Ubiquinone <=> Acetaldehyde + Ubiquinol (R09479, EC 1.1.5.5). Catalysed by alcohol dehydrogenase (quinone), cytochrome c subunit: DM992_18080, DM992_19145.
* FADH2 <=> FAD. FADH2 + NAD+ <=> FAD + NADH + H+ (R09748, EC 1.5.1.36). Catalysed by flavin reductase (NADH): hpaC; flavin-dependent trigonelline monooxygenase, reductase component: DM992_17900, DM992_17925.
* Reduced riboflavin <=> Riboflavin. Reduced riboflavin + NAD+ <=> Riboflavin + NADH + H+ (R09750, EC 1.5.1.36). Catalysed by flavin reductase (NADH): hpaC.
* 1D-chiro-Inositol <=> 1-Keto-D-chiro-inositol. 1D-chiro-Inositol + NAD+ <=> 1-Keto-D-chiro-inositol + NADH + H+ (R09951, EC 1.1.1.369). Catalysed by myo-inositol 2-dehydrogenase / D-chiro-inositol 1-dehydrogenase: iolG, DM992_14355.
* 1-Keto-D-chiro-inositol <=> 2,4,6/3,5-Pentahydroxycyclohexanone (R09952, EC 5.3.99.11). Catalysed by 2-keto-myo-inositol isomerase: DM992_06545.
* Linamarin <=> Acetone cyanohydrin. Linamarin + H2O <=> Acetone cyanohydrin + beta-D-Glucose (R10040, EC 3.2.1.21). Catalysed by beta-glucosidase: DM992_08050, DM992_19300.
* 2-Dehydro-3-deoxy-L-fuconate <=> 2,4-Diketo-3-deoxy-L-fuconate. 2-Dehydro-3-deoxy-L-fuconate + NAD+ <=> 2,4-Diketo-3-deoxy-L-fuconate + NADH + H+ (R10690, EC 1.1.1.434). Catalysed by 2-dehydro-3-deoxy-L-fuconate 4-dehydrogenase: DM992_22855.
* Propan-2-ol <=> Acetone. Propan-2-ol + NAD+ <=> Acetone + NADH + H+ (R10703, EC 1.1.1.-). Catalysed by alcohol dehydrogenase: DM992_12350.
* L-Rhamnose <=> L-Rhamnono-1,4-lactone. L-Rhamnose + NADP+ <=> L-Rhamnono-1,4-lactone + NADPH + H+ (R10788, EC 1.1.1.377, 1.1.1.378). Catalysed by L-rhamnose 1-dehydrogenase: DM992_37155.
* L-Allothreonine <=> L-2-Amino-3-oxobutanoic acid. L-Allothreonine + NADP+ <=> L-2-Amino-3-oxobutanoic acid + NADPH + H+ (R10851, EC 1.1.1.381). Catalysed by 3-hydroxy acid dehydrogenase / malonic semialdehyde reductase: DM992_17605.
* (S)-2-Aminobutanoate <=> 2-Oxobutanoate. (S)-2-Aminobutanoate + 2-Oxoglutarate <=> 2-Oxobutanoate + L-Glutamate (R10991, EC 2.6.1.42). Catalysed by branched-chain amino acid aminotransferase: DM992_06815.
* (S)-2-Aminobutanoate <=> gamma-L-Glutamyl-L-2-aminobutyrate. ATP + L-Glutamate + (S)-2-Aminobutanoate <=> ADP + Orthophosphate + gamma-L-Glutamyl-L-2-aminobutyrate (R10993, EC 6.3.2.2). Catalysed by glutamate---cysteine ligase: DM992_04035, gshA.
* gamma-L-Glutamyl-L-2-aminobutyrate <=> Ophthalmate. ATP + gamma-L-Glutamyl-L-2-aminobutyrate + Glycine <=> ADP + Orthophosphate + Ophthalmate (R10994, EC 6.3.2.3). Catalysed by glutathione synthase: DM992_05555.
* L-Rhamnose <=> L-Rhamnono-1,4-lactone. L-Rhamnose + NAD+ <=> L-Rhamnono-1,4-lactone + NADH + H+ (R10995, EC 1.1.1.378). Catalysed by L-rhamnose 1-dehydrogenase: DM992_37155.
* H. pylori KDO2-lipid IVA <=> Stearoyl-KDO2-lipid IVA. Octadecanoyl-[acyl-carrier protein] + H. pylori KDO2-lipid IVA <=> Stearoyl-KDO2-lipid IVA + Acyl-carrier protein (R12193, EC 2.3.1.-). Catalysed by Kdo2-lipid IVA lauroyltransferase/acyltransferase: DM992_04405, DM992_12465.
* Acyl-[acyl-carrier protein] <=> Acyl phosphate. Acyl-[acyl-carrier protein] + Orthophosphate <=> Acyl phosphate + Acyl-carrier protein (R12240, EC 2.3.1.274). Catalysed by phosphate acyltransferase: DM992_15995.
* Daidzin <=> Daidzein. Daidzin + H2O <=> Daidzein + beta-D-Glucose (R13051, EC 3.2.1.21). Catalysed by beta-glucosidase: DM992_08050, DM992_19300.
* beta-L-Fucopyranose <=> L-Fucono-1,5-lactone. beta-L-Fucopyranose + NADP+ <=> L-Fucono-1,5-lactone + NADPH + H+ (R13105, EC 1.1.1.435). Catalysed by L-fucose dehydrogenase: DM992_22840.
* Acyl-[acyl-carrier protein] + Malonyl-[acyl-carrier protein] <=> 3-Oxoacyl-[acyl-carrier protein] + CO2 + Acyl-carrier protein (R02768, EC 2.3.1.179, 2.3.1.41). Catalysed by 3-oxoacyl-[acyl-carrier-protein] synthase I: DM992_06115; 3-oxoacyl-[acyl-carrier-protein] synthase II: fabF.

Other genes on the map:
* petA (DM992_01915): ubiquinol-cytochrome c reductase iron-sulfur subunit [K00411; EC 7.1.1.8]
* DM992_01910: cytochrome bc complex cytochrome b subunit [K00412]
* DM992_01905: cytochrome c1 [K00413]
* DM992_05785: cytochrome bd-I oxidase subunit CydX [K00424; EC 7.1.1.7]
* DM992_12135: cytochrome bd-I oxidase subunit CydX [K00424; EC 7.1.1.7]
* DM992_07565: acyl-CoA desaturase [K00507; EC 1.14.19.1]
* DM992_33625: acyl-CoA desaturase [K00507; EC 1.14.19.1]
* DM992_25380: polyketide cyclase [K01822; EC 5.3.3.1]
* DM992_03415: F0F1 ATP synthase subunit A [K02108]
* DM992_03405: ATP synthase subunit B [K02109]
* DM992_03410: F0F1 ATP synthase subunit C [K02110]
* DM992_03395: F0F1 ATP synthase subunit alpha [K02111; EC 7.1.2.2, 7.2.2.1]
* atpD (DM992_03385): F0F1 ATP synthase subunit beta [K02112; EC 7.1.2.2, 7.2.2.1]
* DM992_03400: ATP synthase subunit delta [K02113]
* DM992_03380: ATP synthase subunit epsilon [K02114]
* atpC (DM992_21875): ATP synthase F1 subunit epsilon [K02114]
* DM992_03390: F0F1 ATP synthase subunit gamma [K02115]
* atpG (DM992_21870): ATP synthase F1 subunit gamma [K02115]
* DM992_05650: cytochrome c oxidase assembly protein [K02258]
* ctaD (DM992_05640): cytochrome c oxidase subunit I [K02274; EC 7.1.1.9]
* ctaD (DM992_28125): cytochrome c oxidase subunit I [K02274; EC 7.1.1.9]
* coxB (DM992_05635): cytochrome c oxidase subunit II [K02275; EC 7.1.1.9]
* DM992_28130: cytochrome B [K02275; EC 7.1.1.9]
* DM992_05660: cytochrome c oxidase subunit 3 [K02276; EC 7.1.1.9]
* DM992_28115: bb3-type cytochrome oxidase subunit IV [K02276; EC 7.1.1.9]
* DM992_28120: cytochrome oxidase subunit III [K02276; EC 7.1.1.9]
* DM992_28110: cytochrome C oxidase subunit IV [K02277; EC 7.1.1.9]
* cyoC (DM992_06375): cytochrome o ubiquinol oxidase subunit III [K02299]
* cyoC (DM992_09965): cytochrome o ubiquinol oxidase subunit III [K02299]
* cyoD (DM992_06380): cytochrome o ubiquinol oxidase subunit IV [K02300]
* cyoD (DM992_09970): cytochrome o ubiquinol oxidase subunit IV [K02300]
* DM992_24230: ribose ABC transporter [K02431; EC 5.1.3.29]
* waaC (DM992_16720): lipopolysaccharide heptosyltransferase I [K02841; EC 2.4.99.23]
* waaC (DM992_17140): lipopolysaccharide heptosyltransferase I [K02841; EC 2.4.99.23]
* waaF (DM992_06805): lipopolysaccharide heptosyltransferase II [K02843; EC 2.4.99.24]
* DM992_08500: polymerase [K02847; EC 2.4.99.26]
* DM992_08495: LPS core biosynthesis protein [K02849; EC 2.4.99.25]
* DM992_01260: penicillin-binding protein 2 [K03587; EC 3.4.16.4]
* DM992_19135: penicillin-binding protein 2 [K03587; EC 3.4.16.4]
* mtgA (DM992_00935): monofunctional biosynthetic peptidoglycan transglycosylase [K03814; EC 2.4.99.28]
* DM992_23760: aromatic ring-hydroxylating dioxygenase subunit alpha [K03862; EC 1.14.13.82]
* DM992_09170: flavodoxin reductase [K03863]
* DM992_23765: oxidoreductase [K03863]
* DM992_27060: NAD(P)/FAD-dependent oxidoreductase [K03885; EC 1.6.5.9]
* DM992_30165: NAD(P)/FAD-dependent oxidoreductase [K03885; EC 1.6.5.9]
* DM992_34550: NAD(P)/FAD-dependent oxidoreductase [K03885; EC 1.6.5.9]
* DM992_02185: penicillin-binding protein [K05366; EC 2.4.99.28, 3.4.16.4]
* DM992_10765: penicillin-binding protein [K05366; EC 2.4.99.28, 3.4.16.4]
* DM992_18450: penicillin-binding protein [K05366; EC 2.4.99.28, 3.4.16.4]
* DM992_23930: penicillin-binding protein [K05366; EC 2.4.99.28, 3.4.16.4]
* DM992_24720: penicillin-binding protein [K05366; EC 2.4.99.28, 3.4.16.4]
* pbpC (DM992_23410): penicillin-binding protein 1C [K05367; EC 2.4.99.28]
* pbpC (DM992_31930): penicillin-binding protein 1C [K05367; EC 2.4.99.28]
* mrdA (DM992_04235): penicillin-binding protein 2 [K05515; EC 3.4.16.4]
* DM992_05385: D-alanyl-D-alanine carboxypeptidase [K07258; EC 3.4.16.4]
* dacB (DM992_06875): D-alanyl-D-alanine carboxypeptidase/D-alanyl-D-alanine-endopeptidase [K07259; EC 3.4.16.4, 3.4.21.-]
* DM992_02820: cytochrome C [K08738]
* DM992_07790: cytochrome C [K08738]
* DM992_12410: cytochrome C [K08738]
* DM992_12970: ornithine monooxygenase [K10531; EC 1.14.13.195, 1.14.13.196]

Modules complete in this genome:
* Valine/isoleucine biosynthesis, pyruvate => valine / 2-oxobutanoate => isoleucine (M00019)
* Serine biosynthesis, glycerate-3P => serine (M00020)
* Cysteine biosynthesis, serine => cysteine (M00021)
* Shikimate pathway, phosphoenolpyruvate + erythrose-4P => chorismate (M00022)
* Tryptophan biosynthesis, chorismate => tryptophan (M00023)
* Phenylalanine biosynthesis, chorismate => phenylpyruvate => phenylalanine (M00024)
* Tyrosine biosynthesis, chorismate => HPP => tyrosine (M00025)
* Riboflavin biosynthesis, plants and bacteria, GTP => riboflavin/FMN/FAD (M00125)
* Tetrahydrofolate biosynthesis, GTP => THF (M00126)
* Histidine biosynthesis, PRPP => histidine (M00026)
* Ornithine biosynthesis, glutamate => ornithine (M00028)
* Pyrimidine degradation, uracil => beta-alanine, thymine => 3-aminoisobutanoate (M00046)
* De novo purine biosynthesis, PRPP + glutamine => IMP (M00048)
* Adenine ribonucleotide biosynthesis, IMP => ADP,ATP (M00049)
* Guanine ribonucleotide biosynthesis, IMP => GDP,GTP (M00050)
* Pyrimidine ribonucleotide biosynthesis, UMP => UDP/UTP,CDP/CTP (M00052)
* Polyamine biosynthesis, arginine => ornithine => putrescine (M00134)
* Deoxyribonucleotide biosynthesis, ADP/GDP/CDP/UDP => dATP/dGTP/dCTP/dUTP (M00053)
* Leucine degradation, leucine => acetoacetate + acetyl-CoA (M00036)
* beta-Oxidation, acyl-CoA synthesis (M00086)
* CMP-KDO biosynthesis, ribulose-5P => CMP-KDO (M00063)
* ADP-LDmanHep biosynthesis, sedoheptulose-7P => ADP-LDmanHep (M00064)
* Cytochrome bd ubiquinol oxidase (M00153)
* Tyrosine degradation, tyrosine => homogentisate (M00044)
* Histidine degradation, histidine => N-formiminoglutamate => glutamate (M00045)
* NADH:quinone oxidoreductase, prokaryotes (M00144)
* Succinate dehydrogenase, prokaryotes (M00149)
* Citrate cycle, first carbon oxidation, oxaloacetate => 2-oxoglutarate (M00010)
* Citrate cycle, second carbon oxidation, 2-oxoglutarate => oxaloacetate (M00011)
* Glyoxylate cycle (M00012)
* Glycolysis, core module involving three-carbon compounds (M00002)
* Gluconeogenesis, oxaloacetate => fructose-6P (M00003)
* Pentose phosphate pathway (Pentose phosphate cycle) (M00004)
* PRPP biosynthesis, ribose-5P => PRPP (M00005)
* Pentose phosphate pathway, oxidative phase, glucose-6P => ribulose-5P (M00006)
* Glycolysis (Embden-Meyerhof pathway), glucose => pyruvate (M00001)
* NAD biosynthesis, aspartate => quinolinate => NAD (M00115)
* Ubiquinone biosynthesis, prokaryotes, chorismate (+ polyprenyl-PP) => ubiquinol (M00117)
* Glutathione biosynthesis, glutamate => glutathione (M00118)
* Pantothenate biosynthesis, valine/L-aspartate => pantothenate (M00119)
* Pentose phosphate pathway, non-oxidative phase, fructose-6P => ribose-5P (M00007)
* Entner-Doudoroff pathway, glucose-6P => glyceraldehyde-3P + pyruvate (M00008)
* Citrate cycle (TCA cycle, Krebs cycle) (M00009)
* Proline biosynthesis, glutamate => proline (M00015)
* Lysine biosynthesis, succinyl-DAP pathway, aspartate => lysine (M00016)
* Threonine biosynthesis, aspartate => homoserine => threonine (M00018)
* Coenzyme A biosynthesis, pantothenate => CoA (M00120)
* Heme biosynthesis, plants and bacteria, glutamate => heme (M00121)
* Cobalamin biosynthesis, cobyrinate a,c-diamide => cobalamin (M00122)
* Biotin biosynthesis, pimeloyl-ACP/CoA => biotin (M00123)
* Lycopene biosynthesis, geranylgeranyl-PP => lycopene (M00097)
* Acylglycerol degradation (M00098)
* Assimilatory sulfate reduction, sulfate => H2S (M00176)
* Homoprotocatechuate degradation, homoprotocatechuate => 2-oxohept-3-enedioate (M00533)
* Purine degradation, xanthine => urea (M00546)
* Cytochrome bc1 complex respiratory unit (M00151)
* Cytochrome c oxidase, prokaryotes (M00155)
* UDP-Glc biosynthesis, Glc => UDP-Glc (M00549)
* Galactonate degradation, De Ley-Doudoroff pathway, galactonate => glycerate-3P (M00552)
* Betaine biosynthesis, choline => betaine (M00555)
* Glycine cleavage system (M00621)
* Cytochrome o ubiquinol oxidase (M00417)
* Dissimilatory nitrate reduction, nitrate => ammonia (M00530)
* Benzoate degradation, benzoate => catechol / methylbenzoate => methylcatechol (M00551)
* Nicotinate degradation, nicotinate => fumarate (M00622)
* Anthranilate degradation, anthranilate => catechol (M00637)
* Catechol ortho-cleavage, catechol => 3-oxoadipate (M00568)
* Isoleucine biosynthesis, threonine => 2-oxobutanoate => isoleucine (M00570)
* F-type ATPase, prokaryotes and chloroplasts (M00157)
* Phosphate acetyltransferase-acetate kinase pathway, acetyl-CoA => acetate (M00579)
* Leucine biosynthesis, 2-oxoisovalerate => 2-oxoisocaproate (M00432)
* Fatty acid biosynthesis, initiation (M00082)
* Fatty acid biosynthesis, elongation (M00083)
* CAM (Crassulacean acid metabolism), dark (M00168)
* Pyruvate oxidation, pyruvate => acetyl-CoA (M00307)
* beta-Oxidation (M00087)
* Phosphatidylcholine (PC) biosynthesis, PE => PC (M00091)
* Phosphatidylethanolamine (PE) biosynthesis, PA => PS => PE (M00093)
* Arginine biosynthesis, ornithine => arginine (M00844)
* dTDP-L-Rha biosynthesis, Glc-1P => dTDP-L-Rha (M00793)
* Arginine succinyltransferase pathway, arginine => glutamate (M00879)
* Lipoic acid biosynthesis, plants and bacteria, octanoyl-ACP => dihydrolipoyl-E2/H (M00881)
* Molybdenum cofactor biosynthesis, GTP => molybdenum cofactor (M00880)
* Pyrimidine deoxyribonucleotide biosynthesis, UDP => dTTP (M00938)
* Betaine degradation, bacteria, betaine => pyruvate (M00975)
* Hydroxyproline degradation, trans-4-hydroxy-L-proline => 2-oxoglutarate (M00948)
* Proline degradation, proline => glutamate (M00970)
* Guanine ribonucleotide degradation, GMP => Urate (M00959)
* UDP-GlcNAc biosynthesis, prokaryotes, Fru-6P => UDP-GlcNAc (M00909)
* Adenine ribonucleotide degradation, AMP => Urate (M00958)
* UDP-MurNAc biosynthesis, Fru-6P => UDP-MurNAc (M00995)
* PreQ1 biosynthesis, GTP => 7-Aminomethyl-7-deazaguanine (M00988)
* UDP-MurNAc biosynthesis, anhMurNAc => UDP-MurNAc (M00996)
* Methylcitrate cycle (M00982)
* GDP-Man biosynthesis, Fru-6P => GDP-Man (M01000)
* GDP-6-deoxy-Tal biosynthesis, GDP-Man => GDP-6-deoxy-Tal (M01019)

Related pathways:
* Glycolysis / Gluconeogenesis; Citrate cycle (TCA cycle); Pentose phosphate pathway; Pentose and glucuronate interconversions; Fructose and mannose metabolism; Galactose metabolism; Ascorbate and aldarate metabolism; Fatty acid biosynthesis; Fatty acid degradation; Steroid biosynthesis; Ubiquinone and other terpenoid-quinone biosynthesis; Oxidative phosphorylation; Arginine biosynthesis; Purine metabolism; Pyrimidine metabolism; Alanine, aspartate and glutamate metabolism; Glycine, serine and threonine metabolism; Monobactam biosynthesis; Cysteine and methionine metabolism; Valine, leucine and isoleucine degradation; Valine, leucine and isoleucine biosynthesis; Lysine biosynthesis; Lysine degradation; Arginine and proline metabolism; Carbapenem biosynthesis; Histidine metabolism; Tyrosine metabolism; Phenylalanine metabolism; Chlorocyclohexane and chlorobenzene degradation; Benzoate degradation; Fluorobenzoate degradation; Tryptophan metabolism; Phenylalanine, tyrosine and tryptophan biosynthesis; Novobiocin biosynthesis; Staurosporine biosynthesis; beta-Alanine metabolism; Taurine and hypotaurine metabolism; Phosphonate and phosphinate metabolism; Selenocompound metabolism; Cyanoamino acid metabolism; D-Amino acid metabolism; Glutathione metabolism; Starch and sucrose metabolism; Other glycan degradation; Amino sugar and nucleotide sugar metabolism; Streptomycin biosynthesis; Polyketide sugar unit biosynthesis; Acarbose and validamycin biosynthesis; Lipopolysaccharide biosynthesis; O-Antigen nucleotide sugar biosynthesis; Exopolysaccharide biosynthesis; Peptidoglycan biosynthesis; Teichoic acid biosynthesis; Glycerolipid metabolism; Inositol phosphate metabolism; Glycerophospholipid metabolism; alpha-Linolenic acid metabolism; Sphingolipid metabolism; Pyruvate metabolism; Dioxin degradation; Xylene degradation; Toluene degradation; Polycyclic aromatic hydrocarbon degradation; Chloroalkane and chloroalkene degradation; Naphthalene degradation; Aminobenzoate degradation; Glyoxylate and dicarboxylate metabolism; Nitrotoluene degradation; Propanoate metabolism; Ethylbenzene degradation; Styrene degradation; Butanoate metabolism; C5-Branched dibasic acid metabolism; One carbon pool by folate; Methane metabolism; Carbon fixation by Calvin cycle; Other carbon fixation pathways; Thiamine metabolism; Riboflavin metabolism; Vitamin B6 metabolism; Nicotinate and nicotinamide metabolism; Pantothenate and CoA biosynthesis; Biotin metabolism; Lipoic acid metabolism; Folate biosynthesis; Atrazine degradation; Porphyrin metabolism; Terpenoid backbone biosynthesis; Limonene degradation; Carotenoid biosynthesis; Pinene, camphor and geraniol degradation; Sesquiterpenoid and triterpenoid biosynthesis; Nitrogen metabolism; Sulfur metabolism; Caprolactam degradation; Degradation of flavonoids; Steroid degradation; Biosynthesis of various alkaloids; Biosynthesis of various other secondary metabolites; Biosynthesis of various antibiotics; Biosynthesis of various plant secondary metabolites; Biosynthesis of unsaturated fatty acids; Biosynthesis of siderophore group nonribosomal peptides
